A KEGG organism pathway
Organism: Microbacterium sp. BH-3-3-3 (Prokaryotes > Bacteria > Actinomycetota > Microbacterium)
Projected from a reference pathway through KEGG orthologs, so not all of it need apply to this organism.

## Reaction sequence 1
(1) L-Serine => O-Acetyl-L-serine. L-Serine + Acetyl-CoA <=> O-Acetyl-L-serine + CoA (R00586, EC 2.3.1.30). Catalysed by serine O-acetyltransferase: BJP65_04035.
(2) O-Acetyl-L-serine + Hydrogen sulfide => L-Cysteine. O-Acetyl-L-serine + Hydrogen sulfide <=> L-Cysteine + Acetate (R00897, EC 2.5.1.47). Catalysed by cysteine synthase: BJP65_04030.

## Further reactions
O-Succinyl-L-homoserine + Hydrogen sulfide => Succinate + L-Homocysteine. O-Succinyl-L-homoserine + Hydrogen sulfide <=> L-Homocysteine + Succinate (R01288, EC 2.5.1.48). Catalysed by cystathionine gamma-synthase: BJP65_12760.
Hydrogen sulfide => Polysulfide. n Hydrogen sulfide + n Quinone <=> Polysulfide + n Hydroquinone (R10152, EC 1.8.5.4). Catalysed by sulfide:quinone oxidoreductase: BJP65_13315.
Thiosulfate => Sulfite. Thiosulfate + Cyanide ion <=> Sulfite + Thiocyanate (R01931, EC 2.8.1.1). Catalysed by thiosulfate/3-mercaptopyruvate sulfurtransferase: BJP65_01260, BJP65_12170.
L-Homoserine => O-Succinyl-L-homoserine. Succinyl-CoA + L-Homoserine <=> CoA + O-Succinyl-L-homoserine (R01777, EC 2.3.1.46). Catalysed by homoserine O-acetyltransferase/O-succinyltransferase: BJP65_04340.
Alkanesulfonate => Sulfite. Alkanesulfonate + Reduced FMN + Oxygen <=> Aldehyde + FMN + Sulfite + H2O (R07210, EC 1.14.14.5). Catalysed by FMN reductase: BJP65_03620.
Dimethyl sulfone => Methanesulfonic acid. Dimethyl sulfone + 2 Reduced FMN + 2 Oxygen <=> Methanesulfonic acid + Formaldehyde + 2 FMN + 2 H2O (R10203, EC 1.14.14.35). Catalysed by dimethylsulfone monooxygenase: BJP65_09115, BJP65_09120.
Methanesulfonic acid => Sulfite. Methanesulfonic acid + Reduced FMN + Oxygen <=> FMN + Sulfite + H2O + Formaldehyde (R10206, EC 1.14.14.34, 1.14.14.5). Catalysed by FMN reductase: BJP65_03620.

## Compounds on the reference map, across all species
Acetate; Succinate; 3'-Phosphoadenylyl sulfate; Adenosine 3',5'-bisphosphate; Sulfate; L-Serine; Acetaldehyde; Sulfur; Sulfite; L-Cysteine; L-Homocysteine; Adenylyl sulfate; Taurine; L-Homoserine; Hydrogen sulfide; Thiosulfate; Methanethiol; Dimethyl sulfide; O-Acetyl-L-serine; O-Succinyl-L-homoserine; Trithionate; Tetrathionate; 2-(Methylthio)ethanesulfonate; S,S-Dimethyl-beta-propiothetin; 3-(Methylthio)propanoate; Dimethyl sulfone; Dimethyl sulfoxide; Methanesulfonic acid; Alkanesulfonate; S-Sulfanylglutathione; Polysulfide; 3-(Methylthio)propanoyl-CoA; 3-(Methylthio)acryloyl-CoA; Protein-trisulfide

This pathway is Sulfur metabolism - Microbacterium sp. BH-3-3-3.
KEGG pathway mih00920
Class: Metabolism > Energy metabolism

Sulfur is an essential element for life and the metabolism of organic sulfur compounds plays an important role in the global sulfur cycle. Sulfur occurs in various oxidation states ranging from +6 in sulfate to -2 in sulfide (H2S). Sulfate reduction can occur in both an energy consuming assimilatory pathway and an energy producing dissimilatory pathway. The assimilatory pathway, which is found in a wide range of organisms, produces reduced sulfur compounds for the biosynthesis of S-containing amino acids and does not lead to direct excretion of sulfide. In the dissimilatory pathway, which is restricted to obligatory anaerobic bacterial and archaeal lineages, sulfate (or sulfur) is the terminal electron acceptor of the respiratory chain producing large quantities of inorganic sulfide. Both pathways start from the activation of sulfate by reaction with ATP to form adenylyl sulfate (APS). In the assimilatory pathway APS is converted to 3'-phosphoadenylyl sulfate (PAPS) and then reduced to sulfite, and sulfite is further reduced to sulfide by the assimilatory sulfite reductase. In the dissimilatory pathway APS is directly reduced to sulfite, and sulfite is further reduced to sulfide by the dissimilatory sulfite reductase. The capacity for oxidation of sulfur is quite widespread among bacteria and archaea, comprising phototrophs and chemolithoautotrophs. The SOX (sulfur-oxidation) system is a well-known sulfur oxidation pathway and is found in both photosynthetic and non-photosynthetic sulfur-oxidizing bacteria. Green sulfur bacteria and purple sulfur bacteria carry out anoxygenic photosynthesis with reduced sulfur compounds such as sulfide and elemental sulfur, as well as thiosulfate (in some species with the SOX system), as the electron donor for photoautotrophic growth. In some chemolithoautotrophic sulfur oxidizers (such as Thiobacillus denitrificans), it has been suggested that dissimilatory sulfur reduction enzymes operate in the reverse direction, forming a sulfur oxidation pathway from sulfite to APS and then to sulfate.

## Modules complete in this genome
Cysteine biosynthesis, serine => cysteine (M00021)

## Related pathways
Glycine, serine and threonine metabolism; Cysteine and methionine metabolism; Methane metabolism; Carbon fixation pathways in prokaryotes
